A KEGG organism pathway
Organism: Brucella suis bv. 2 Bs364CITA (Prokaryotes > Bacteria > Alphaproteobacteria > Brucella)
Projected from a reference pathway through KEGG orthologs, so not all of it need apply to this organism.

Reaction sequence 1
1) Acetyl-CoA <=> Acetyl phosphate. Acetyl-CoA + Orthophosphate <=> CoA + Acetyl phosphate (R00230, EC 2.3.1.8). Catalysed by phosphate acetyltransferase: BSSP2_I0142.
2) Acetyl phosphate <=> Acetate. ATP + Acetate <=> ADP + Acetyl phosphate (R00315, EC 2.7.2.1). Catalysed by acetate kinase: BSSP2_II0345.

Further reactions
  L-Cysteate => Taurine. L-Cysteate <=> Taurine + CO2 (R01682, EC 4.1.1.15). Catalysed by glutamate decarboxylase: BSSP2_II0302.
  L-Glutamate => 2-Oxoglutarate. L-Glutamate + NAD+ + H2O <=> 2-Oxoglutarate + Ammonia + NADH + H+ (R00243, EC 1.4.1.2). Catalysed by glutamate dehydrogenase: BSSP2_II1261.
  3-Sulfino-L-alanine => Hypotaurine. 3-Sulfino-L-alanine <=> Hypotaurine + CO2 (R02466, EC 4.1.1.15). Catalysed by glutamate decarboxylase: BSSP2_II0302.

Compounds on the reference map, across all species
Pyruvate; Acetyl-CoA; L-Glutamate; 2-Oxoglutarate; Acetate; L-Alanine; Acetaldehyde; Sulfite; L-Cysteine; Acetyl phosphate; Taurine; L-Cysteate; Hypotaurine; Sulfoacetaldehyde; 3-Sulfino-L-alanine; Cysteamine; Taurocyamine; N-Phosphotaurocyamine; Taurocholate; 2-Hydroxyethanesulfonate; 5-L-Glutamyl-taurine; Aminoacetaldehyde; Sulfoacetate; Sulfoacetyl-CoA

This pathway is Taurine and hypotaurine metabolism - Brucella suis bv. 2 Bs364CITA.
KEGG pathway bsuc00430
Class: Metabolism > Metabolism of other amino acids

Modules complete in this genome
  Phosphate acetyltransferase-acetate kinase pathway, acetyl-CoA => acetate (M00579)

Related pathways
  Cysteine and methionine metabolism; Cyanoamino acid metabolism; Glutathione metabolism; Pyruvate metabolism; Sulfur metabolism
